A KEGG organism pathway
Organism: Paracoccus qomolangmaensis (Prokaryotes > Bacteria > Alphaproteobacteria > Paracoccus)
Projected from a reference pathway through KEGG orthologs, so not all of it need apply to this organism.
Only part of this genome's gene assignments is listed here.

[Reactions]
  Acetyl-[acyl-carrier protein] + Malonyl-[acyl-carrier protein] => Acetoacetyl-[acp]. Acetyl-[acyl-carrier protein] + Malonyl-[acyl-carrier protein] <=> Acetoacetyl-[acp] + CO2 + Acyl-carrier protein (R04355, EC 2.3.1.179, 2.3.1.41). Catalysed by 3-oxoacyl-[acyl-carrier-protein] synthase I: fabB (PXD02_12100); 3-oxoacyl-[acyl-carrier-protein] synthase II: fabF (PXD02_11845).
  (3R)-3-Hydroxybutanoyl-[acyl-carrier protein] => But-2-enoyl-[acyl-carrier protein]. (3R)-3-Hydroxybutanoyl-[acyl-carrier protein] <=> But-2-enoyl-[acyl-carrier protein] + H2O (R04428, EC 4.2.1.59). Catalysed by 3-hydroxyacyl-[acyl-carrier protein] dehydratase / trans-2-decenoyl-[acyl-carrier protein] isomerase: fabA (PXD02_12095).
  Butyryl-[acp] + Malonyl-[acyl-carrier protein] => 3-Oxohexanoyl-[acp]. Butyryl-[acp] + Malonyl-[acyl-carrier protein] <=> 3-Oxohexanoyl-[acp] + CO2 + Acyl-carrier protein (R04952, EC 2.3.1.179, 2.3.1.41). Catalysed by 3-oxoacyl-[acyl-carrier-protein] synthase I: fabB; 3-oxoacyl-[acyl-carrier-protein] synthase II: fabF.
  (3R)-3-Hydroxyhexanoyl-[acyl-carrier protein] => trans-Hex-2-enoyl-[acp]. (3R)-3-Hydroxyhexanoyl-[acyl-carrier protein] <=> trans-Hex-2-enoyl-[acp] + H2O (R04954, EC 4.2.1.59). Catalysed by 3-hydroxyacyl-[acyl-carrier protein] dehydratase / trans-2-decenoyl-[acyl-carrier protein] isomerase: fabA.
  Hexanoyl-[acp] + Malonyl-[acyl-carrier protein] => 3-Oxooctanoyl-[acp]. Hexanoyl-[acp] + Malonyl-[acyl-carrier protein] <=> 3-Oxooctanoyl-[acp] + CO2 + Acyl-carrier protein (R04957, EC 2.3.1.179, 2.3.1.41). Catalysed by 3-oxoacyl-[acyl-carrier-protein] synthase I: fabB; 3-oxoacyl-[acyl-carrier-protein] synthase II: fabF.
  (3R)-3-Hydroxyoctanoyl-[acyl-carrier protein] => trans-Oct-2-enoyl-[acp]. (3R)-3-Hydroxyoctanoyl-[acyl-carrier protein] <=> trans-Oct-2-enoyl-[acp] + H2O (R04537, EC 4.2.1.59). Catalysed by 3-hydroxyacyl-[acyl-carrier protein] dehydratase / trans-2-decenoyl-[acyl-carrier protein] isomerase: fabA.
  Octanoyl-[acp] + Malonyl-[acyl-carrier protein] => 3-Oxodecanoyl-[acp]. Octanoyl-[acp] + Malonyl-[acyl-carrier protein] <=> 3-Oxodecanoyl-[acp] + CO2 + Acyl-carrier protein (R04960, EC 2.3.1.179, 2.3.1.41). Catalysed by 3-oxoacyl-[acyl-carrier-protein] synthase I: fabB; 3-oxoacyl-[acyl-carrier-protein] synthase II: fabF.
  (3R)-3-Hydroxydecanoyl-[acyl-carrier protein] => trans-Dec-2-enoyl-[acp]. (3R)-3-Hydroxydecanoyl-[acyl-carrier protein] <=> trans-Dec-2-enoyl-[acp] + H2O (R04535, EC 4.2.1.59). Catalysed by 3-hydroxyacyl-[acyl-carrier protein] dehydratase / trans-2-decenoyl-[acyl-carrier protein] isomerase: fabA.
  Decanoyl-[acp] + Malonyl-[acyl-carrier protein] => 3-Oxododecanoyl-[acp]. Decanoyl-[acp] + Malonyl-[acyl-carrier protein] <=> 3-Oxododecanoyl-[acp] + CO2 + Acyl-carrier protein (R04963, EC 2.3.1.179, 2.3.1.41). Catalysed by 3-oxoacyl-[acyl-carrier-protein] synthase I: fabB; 3-oxoacyl-[acyl-carrier-protein] synthase II: fabF.
  (3R)-3-Hydroxydodecanoyl-[acyl-carrier protein] => trans-Dodec-2-enoyl-[acp]. (3R)-3-Hydroxydodecanoyl-[acyl-carrier protein] <=> trans-Dodec-2-enoyl-[acp] + H2O (R04965, EC 4.2.1.59). Catalysed by 3-hydroxyacyl-[acyl-carrier protein] dehydratase / trans-2-decenoyl-[acyl-carrier protein] isomerase: fabA.
  Dodecanoyl-[acyl-carrier protein] + Malonyl-[acyl-carrier protein] => 3-Oxotetradecanoyl-[acp]. Dodecanoyl-[acyl-carrier protein] + Malonyl-[acyl-carrier protein] <=> 3-Oxotetradecanoyl-[acp] + CO2 + Acyl-carrier protein (R04726, EC 2.3.1.179, 2.3.1.41). Catalysed by 3-oxoacyl-[acyl-carrier-protein] synthase I: fabB; 3-oxoacyl-[acyl-carrier-protein] synthase II: fabF.
  (3R)-3-Hydroxytetradecanoyl-[acyl-carrier protein] => trans-Tetradec-2-enoyl-[acp]. (3R)-3-Hydroxytetradecanoyl-[acyl-carrier protein] <=> trans-Tetradec-2-enoyl-[acp] + H2O (R04568, EC 4.2.1.59). Catalysed by 3-hydroxyacyl-[acyl-carrier protein] dehydratase / trans-2-decenoyl-[acyl-carrier protein] isomerase: fabA.
  Tetradecanoyl-[acp] + Malonyl-[acyl-carrier protein] => 3-Oxohexadecanoyl-[acp]. Tetradecanoyl-[acp] + Malonyl-[acyl-carrier protein] <=> 3-Oxohexadecanoyl-[acp] + CO2 + Acyl-carrier protein (R04968, EC 2.3.1.179, 2.3.1.41). Catalysed by 3-oxoacyl-[acyl-carrier-protein] synthase I: fabB; 3-oxoacyl-[acyl-carrier-protein] synthase II: fabF.
  (3R)-3-Hydroxypalmitoyl-[acyl-carrier protein] => trans-Hexadec-2-enoyl-[acp]. (3R)-3-Hydroxypalmitoyl-[acyl-carrier protein] <=> trans-Hexadec-2-enoyl-[acp] + H2O (R04544, EC 4.2.1.59). Catalysed by 3-hydroxyacyl-[acyl-carrier protein] dehydratase / trans-2-decenoyl-[acyl-carrier protein] isomerase: fabA.
  Acetyl-CoA => Malonyl-CoA. ATP + Acetyl-CoA + HCO3- <=> ADP + Orthophosphate + Malonyl-CoA (R00742, EC 6.4.1.2). Catalysed by acetyl-CoA carboxylase, biotin carboxylase subunit: accC (PXD02_07150); acetyl-CoA carboxylase carboxyl transferase subunit beta: accD (PXD02_14260).
  Hexadecanoyl-[acp] => 3-Oxostearoyl-[acp]. Hexadecanoyl-[acp] + Malonyl-[acyl-carrier protein] <=> 3-Oxostearoyl-[acp] + Acyl-carrier protein + CO2 (R07762, EC 2.3.1.179, 2.3.1.41). Catalysed by 3-oxoacyl-[acyl-carrier-protein] synthase I: fabB; 3-oxoacyl-[acyl-carrier-protein] synthase II: fabF.

Name of this pathway: Fatty acid metabolism - Paracoccus qomolangmaensis
KEGG pathway pqo01212
Class: Pathway map
